One subsystem of 76857.9 (emmamglass/PATHGENN), a genome-scale metabolic model of Fusobacterium polymorphum: 6 reactions and 7 genes.
The model file names no subsystems; reactions are grouped by the subsystem or pathway that their identifiers have in BiGG, VMH, KEGG or MetaCyc, so a group may be only a fragment of its pathway.
Gene identifiers with a prefix, such as fpei:C4N17_03030, appear to be sequence matches in KEGG and can belong to other species.

1. 4-imidazolone-5-propanoate amidohydrolase, EC 3.5.2.7
   4-Imidazolone-5-propanoate + H2O -> N-Formimino-L-glutamate  (cytosol)
   Genes: fpei:C4N17_03030

2. 5-Formiminotetrahydrofolate:L-glutamate N-formiminotransferase, EC 2.1.2.5
   5-Formiminotetrahydrofolate + L-Glutamate <-> Tetrahydrofolate + N-Formimino-L-glutamate  (cytosol)
   Genes: acf:AciM339_1462 or fpei:C4N17_03035

3. 4,5-Dihydro-4-oxo-5-imidazolepropanoate hydro-lyase, EC 4.2.1.49
   4-Imidazolone-5-propanoate <-> Urocanate + H2O  (cytosol)
   Genes: fpd:CTM68_02080

4. L-Histidine Ammonia-Lyase (Urocanate-Forming), EC 4.3.1.3
   L-Histidine -> Urocanate + NH3  (cytosol)
   Genes: fhw:RN87_07215

5. Imidazole acetaldehyde:NAD+ oxidoreductase, EC 1.2.1.3
   Imidazole acetaldehyde + H2O + NAD <-> 4-Imidazoleacetate + NADH + 2 H+  (cytosol)
   Genes: fhw:RN87_05310

6. N-Formimino-L-glutamate formiminohydrolase, EC 3.5.3.8
   Formamide + L-Glutamate -> N-Formimino-L-glutamate + H2O  (cytosol)
   Genes: fnc:HMPREF0946_00142

Genes: fpei:C4N17_03030, acf:AciM339_1462, fpei:C4N17_03035, fpd:CTM68_02080, fhw:RN87_07215, fhw:RN87_05310, fnc:HMPREF0946_00142

Subsystem: Histidine metabolism